model_modified (SysBioChalmers/EnzymeConstrained_humanModels): Folate metabolism
Organism: Homo sapiens
61 reactions and 20 genes.

1. HMR_3925, EC 1.5.1.34
   dihydrobiopterin + H+ + NADH <=> NAD+ + tetrahydrobiopterin  (cytosol)
   Genes: QDPR
   Evidence: PMID 7317032

2. HMR_4654, EC 1.5.1.3
   folate + NADH <=> dihydrofolate + NAD+  (cytosol)
   Genes: DHFR2 or DHFR
   Evidence: PMID 15153070, 1631094, 6882460

3. HMR_4332, EC 1.5.1.3
   dihydrofolate + H+ + NADH <=> NAD+ + THF  (cytosol)
   Genes: DHFR2 or DHFR
   Evidence: PMID 15153070, 1631094, 6882460

4. HMR_4333, EC 1.5.1.3
   dihydrofolate + H+ + NADPH <=> NADP+ + THF  (cytosol)
   Genes: DHFR2 or DHFR
   Evidence: PMID 15153070, 16171773, 1631094, 6882460, 962851

5. HMR_4338, EC 3.5.4.9, 6.3.4.3
   ATP + formate + THF => 10-formyl-THF + ADP + Pi  (cytosol)
   Genes: MTHFD1
   Evidence: PMID 12024029, 16171773, 3053686

6. HMR_4503, EC 3.5.4.9
   10-formyl-THF + H+ <=> 5,10-methenyl-THF + H2O  (cytosol)
   Genes: MTHFD1
   Evidence: PMID 12937168, 16171773, 3053686

7. HMR_4442, EC 1.5.1.5
   5,10-methenyl-THF + NADPH <=> 5,10-methylene-THF + NADP+  (cytosol)
   Genes: MTHFD1
   Evidence: PMID 12937168, 14597174, 15033905, 16171773, 23838, 3053686, 8218174

8. HMR_4446, EC 1.5.1.20
   5,10-methylene-THF + 2 H+ + NADPH => 5-methyl-THF + NADP+  (cytosol)
   Genes: MTHFR
   Evidence: PMID 7920641

9. HMR_4448, EC 1.5.1.20
   5,10-methylene-THF + 2 H+ + NADH => 5-methyl-THF + NAD+  (cytosol)
   Genes: MTHFR
   Evidence: PMID 1119805, 2383427

10. HMR_8144, EC 1.5.1.5
   5,10-methenyl-THF + NADH <=> 5,10-methylene-THF + NAD+  (cytosol)
   Genes: MTHFD1

11. HMR_7908, EC 6.3.2.17
   10-formyl-THF + 4 ATP + 4 glutamate => 10-formyl-THF-glu(5) + 4 ADP + 4 H+ + 4 Pi  (cytosol)
   Genes: FPGS

12. HMR_7910, EC 6.3.2.17
   10-formyl-THF-glu(5) + ATP + glutamate => 10-formyl-THF-glu(6) + ADP + H+ + Pi  (cytosol)
   Genes: FPGS

13. HMR_7912, EC 6.3.2.17
   10-formyl-THF-glu(6) + ATP + glutamate => 10-formyl-THF-glu(7) + ADP + H+ + Pi  (cytosol)
   Genes: FPGS

14. HMR_8108, EC 6.3.2.17
   4 ATP + 4 glutamate + THF => 4 ADP + 4 H+ + pentaglutamyl-folate(THF) + 4 Pi  (cytosol)
   Genes: FPGS

15. HMR_8109, EC 6.3.2.17
   ATP + glutamate + pentaglutamyl-folate(THF) => ADP + H+ + hexaglutamyl-folate(THF) + Pi  (cytosol)
   Genes: FPGS

16. HMR_8110, EC 6.3.2.17
   ATP + glutamate + hexaglutamyl-folate(THF) => ADP + H+ + heptaglutamyl-folate(THF) + Pi  (cytosol)
   Genes: FPGS

17. HMR_4655, EC 1.5.1.3
   folate + NADPH <=> dihydrofolate + NADP+  (cytosol)
   Genes: DHFR2 or DHFR
   Evidence: PMID 15153070, 16171773, 1631094, 4396284, 6882460, 962851

18. HMR_8105, EC 6.3.2.17
   4 ATP + dihydrofolate + 4 glutamate => 4 ADP + 4 H+ + pentaglutamyl-folate(DHF) + 4 Pi  (cytosol)
   Genes: FPGS

19. HMR_8106, EC 6.3.2.17
   ATP + glutamate + pentaglutamyl-folate(DHF) => ADP + H+ + hexaglutamyl-folate(DHF) + Pi  (cytosol)
   Genes: FPGS

20. HMR_8107, EC 6.3.2.17
   ATP + glutamate + hexaglutamyl-folate(DHF) => ADP + H+ + heptaglutamyl-folate(DHF) + Pi  (cytosol)
   Genes: FPGS

21. HMR_4656, EC 1.5.1.3
   folate + NADPH => dihydrofolate + NADP+  (mitochondria)
   Genes: DHFR2 or DHFR
   Evidence: PMID 15153070, 16171773, 1631094, 4396284, 6882460, 962851

22. HMR_4335, EC 1.5.1.3
   dihydrofolate + H+ + NADPH <=> NADP+ + THF  (mitochondria)
   Genes: DHFR2 or DHFR
   Evidence: PMID 15153070, 16171773, 1631094, 6882460, 962851

23. HMR_3923, EC 1.8.1.4, 2.1.2.10
   glycine + NAD+ + THF => 5,10-methylene-THF + CO2 + H+ + NADH + NH3  (mitochondria)
   Genes: DLD and GCSH and AMT and GLDC
   Evidence: PMID 7916605

24. HMR_4440, EC 1.5.1.15
   5,10-methenyl-THF + NADH <=> 5,10-methylene-THF + NAD+  (mitochondria)
   Genes: MTHFD2 or PRPF31 or MTHFD2L
   Evidence: PMID 12024029, 1392622, 16171773, 3258307, 8218174

25. HMR_4444, EC 1.5.1.5
   5,10-methenyl-THF + NADPH <=> 5,10-methylene-THF + NADP+  (mitochondria)
   Genes: MTHFD2 or MTHFD1 or MTHFD1L
   Evidence: PMID 12937168, 14597174, 15033905, 16171773, 23838, 3053686, 8218174

26. HMR_4340, EC 3.5.4.9, 6.3.4.3
   ATP + formate + THF => 10-formyl-THF + ADP + Pi  (mitochondria)
   Genes: MTHFD2 or MTHFD1L or MTHFD2L
   Evidence: PMID 12024029, 16171773, 3053686

27. HMR_4505, EC 3.5.4.9
   10-formyl-THF + H+ <=> 5,10-methenyl-THF + H2O  (mitochondria)
   Genes: MTHFD2 or MTHFD1L or MTHFD2L
   Evidence: PMID 12937168, 16171773, 3053686

28. HMR_4665, EC 2.1.2.10
   5,10-methenyl-THF + H2O => 5-formyl-THF + H+  (mitochondria)
   Genes: DLD and GCSH and AMT and GLDC
   Evidence: PMID 7916605

29. HMR_4666, EC 6.3.3.2
   5-formyl-THF + ATP => 5,10-methenyl-THF + ADP + Pi  (mitochondria)
   Genes: MTHFS
   Evidence: PMID 12207015, 12764149, 8522195

30. HMR_7909, EC 6.3.2.17
   10-formyl-THF + 4 ATP + 4 glutamate => 10-formyl-THF-glu(5) + 4 ADP + 4 H+ + 4 Pi  (mitochondria)
   Genes: FPGS

31. HMR_7911, EC 6.3.2.17
   10-formyl-THF-glu(5) + ATP + glutamate => 10-formyl-THF-glu(6) + ADP + H+ + Pi  (mitochondria)
   Genes: FPGS

32. HMR_7913, EC 6.3.2.17
   10-formyl-THF-glu(6) + ATP + glutamate => 10-formyl-THF-glu(7) + ADP + H+ + Pi  (mitochondria)
   Genes: FPGS

33. HMR_8115, EC 6.3.2.17
   4 ATP + 4 glutamate + THF => 4 ADP + 4 H+ + pentaglutamyl-folate(THF) + 4 Pi  (mitochondria)
   Genes: FPGS

34. HMR_8116, EC 6.3.2.17
   ATP + glutamate + pentaglutamyl-folate(THF) => ADP + H+ + hexaglutamyl-folate(THF) + Pi  (mitochondria)
   Genes: FPGS

35. HMR_8117, EC 6.3.2.17
   ATP + glutamate + hexaglutamyl-folate(THF) => ADP + H+ + heptaglutamyl-folate(THF) + Pi  (mitochondria)
   Genes: FPGS

36. HMR_8112, EC 6.3.2.17
   4 ATP + dihydrofolate + 4 glutamate => 4 ADP + 4 H+ + pentaglutamyl-folate(DHF) + 4 Pi  (mitochondria)
   Genes: FPGS

37. HMR_8113, EC 6.3.2.17
   ATP + glutamate + pentaglutamyl-folate(DHF) => ADP + H+ + hexaglutamyl-folate(DHF) + Pi  (mitochondria)
   Genes: FPGS

38. HMR_8114, EC 6.3.2.17
   ATP + glutamate + hexaglutamyl-folate(DHF) => ADP + H+ + heptaglutamyl-folate(DHF) + Pi  (mitochondria)
   Genes: FPGS

39. HMR_7145, EC 4.1.99.18
   GTP + H2O => cPMP + PPi  (cytosol)
   Genes: MOCS1

40. HMR_7146
   cPMP + 2 PAPS => molybdopterin + 2 PAP  (cytosol)
   Genes: MOCS2

41. HMR_7147, EC 2.7.7.75
   ATP + H+ + molybdopterin => adenylated molybdopterin + PPi  (cytosol)
   Genes: GPHN

42. HMR_7922, EC 3.4.19.9
   10-formyl-THF-glu(7) + H2O => 10-formyl-THF-glu(6) + glutamate  (extracellular)
   Genes: GGH

43. HMR_7921, EC 3.4.19.9
   10-formyl-THF-glu(6) + H2O => 10-formyl-THF-glu(5) + glutamate  (extracellular)
   Genes: GGH

44. HMR_7920, EC 3.4.19.9
   10-formyl-THF-glu(5) + 4 H2O => 10-formyl-THF + 4 glutamate  (extracellular)
   Genes: GGH

45. HMR_7925, EC 3.4.19.9
   10-formyl-THF-glu(7) + H2O => 10-formyl-THF-glu(6) + glutamate  (lysosome)
   Genes: GGH

46. HMR_7919, EC 3.4.19.9
   10-formyl-THF-glu(6) + H2O => 10-formyl-THF-glu(5) + glutamate  (lysosome)
   Genes: GGH

47. HMR_7916, EC 3.4.19.9
   10-formyl-THF-glu(5) + 4 H2O => 10-formyl-THF + 4 glutamate  (lysosome)
   Genes: GGH

48. HMR_8139, EC 3.4.19.9
   H2O + heptaglutamyl-folate(DHF) => glutamate + hexaglutamyl-folate(DHF)  (extracellular)
   Genes: GGH

49. HMR_8135, EC 3.4.19.9
   H2O + hexaglutamyl-folate(DHF) => glutamate + pentaglutamyl-folate(DHF)  (extracellular)
   Genes: GGH

50. HMR_8129, EC 3.4.19.9
   4 H2O + pentaglutamyl-folate(DHF) => dihydrofolate + 4 glutamate  (extracellular)
   Genes: GGH

51. HMR_8140, EC 3.4.19.9
   H2O + heptaglutamyl-folate(DHF) => glutamate + hexaglutamyl-folate(DHF)  (lysosome)
   Genes: GGH

52. HMR_8136, EC 3.4.19.9
   H2O + hexaglutamyl-folate(DHF) => glutamate + pentaglutamyl-folate(DHF)  (lysosome)
   Genes: GGH

53. HMR_8130, EC 3.4.19.9
   4 H2O + pentaglutamyl-folate(DHF) => dihydrofolate + 4 glutamate  (lysosome)
   Genes: GGH

54. HMR_8141, EC 3.4.19.9
   H2O + heptaglutamyl-folate(THF) => glutamate + hexaglutamyl-folate(THF)  (extracellular)
   Genes: GGH

55. HMR_8137, EC 3.4.19.9
   H2O + hexaglutamyl-folate(THF) => glutamate + pentaglutamyl-folate(THF)  (extracellular)
   Genes: GGH

56. HMR_8132, EC 3.4.19.9
   4 H2O + pentaglutamyl-folate(THF) => 4 glutamate + THF  (extracellular)
   Genes: GGH

57. HMR_8142, EC 3.4.19.9
   H2O + heptaglutamyl-folate(THF) => glutamate + hexaglutamyl-folate(THF)  (lysosome)
   Genes: GGH

58. HMR_8138, EC 3.4.19.9
   H2O + hexaglutamyl-folate(THF) => glutamate + pentaglutamyl-folate(THF)  (lysosome)
   Genes: GGH

59. HMR_8133, EC 3.4.19.9
   4 H2O + pentaglutamyl-folate(THF) => 4 glutamate + THF  (lysosome)
   Genes: GGH

60. HMR_8143, EC 6.3.3.2
   5-formyl-THF + ATP => 5,10-methenyl-THF + ADP + Pi  (cytosol)
   Genes: MTHFS

61. HMR_8758, EC 1.5.1.6
   formate + NAD+ => CO2 + NADH  (cytosol)
   Genes: ALDH1L2